Pathway: Metabolic pathways - Lactococcus lactis subsp. lactis KF147 (part 1 of 5)
KEGG pathway llk01100
Organism: Lactococcus lactis subsp. lactis KF147 (Prokaryotes > Bacteria > Bacilli > Lactococcus)
Genes are placed on KEGG's reference pathway by orthology. The organism may not use every step.
Class: Pathway map

Fatty acid biosynthesis, elongation (module M00083, complete in this genome):
1. Acetyl-[acyl-carrier protein] + Malonyl-[acyl-carrier protein] <=> Acetoacetyl-[acp]. Acetyl-[acyl-carrier protein] + Malonyl-[acyl-carrier protein] <=> Acetoacetyl-[acp] + CO2 + Acyl-carrier protein (R04355, EC 2.3.1.179). Catalysed by 3-oxoacyl-[acyl-carrier-protein] synthase II: fabF (LLKF_0795).
2. Acetoacetyl-[acp] <=> (3R)-3-Hydroxybutanoyl-[acyl-carrier protein]. (3R)-3-Hydroxybutanoyl-[acyl-carrier protein] + NADP+ <=> Acetoacetyl-[acp] + NADPH + H+ (R04533, EC 1.1.1.100). Catalysed by 3-oxoacyl-[acyl-carrier protein] reductase: LLKF_0100, fabG (LLKF_0794), yiaB (LLKF_0814), fabG (LLKF_1959).
3. (3R)-3-Hydroxybutanoyl-[acyl-carrier protein] <=> But-2-enoyl-[acyl-carrier protein]. (3R)-3-Hydroxybutanoyl-[acyl-carrier protein] <=> But-2-enoyl-[acyl-carrier protein] + H2O (R04428, EC 4.2.1.59). Catalysed by 3-hydroxyacyl-[acyl-carrier-protein] dehydratase: fabZ (LLKF_0543), fabZ (LLKF_0797).
4. But-2-enoyl-[acyl-carrier protein] <=> Butyryl-[acp]. Butyryl-[acp] + NAD+ <=> But-2-enoyl-[acyl-carrier protein] + NADH + H+ (R04429, EC 1.3.1.9). Catalysed by enoyl-[acyl-carrier protein] reductase I: fabI (LLKF_0544); enoyl-[acyl-carrier protein] reductase II: fabL (LLKF_1960). Alternatively: Butyryl-[acp] + NADP+ <=> But-2-enoyl-[acyl-carrier protein] + NADPH + H+ (R04430, EC 1.3.1.10). Catalysed by enoyl-[acyl-carrier protein] reductase I: fabI.
5. Butyryl-[acp] + Malonyl-[acyl-carrier protein] <=> 3-Oxohexanoyl-[acp]. Butyryl-[acp] + Malonyl-[acyl-carrier protein] <=> 3-Oxohexanoyl-[acp] + CO2 + Acyl-carrier protein (R04952, EC 2.3.1.179). Catalysed by 3-oxoacyl-[acyl-carrier-protein] synthase II: fabF.
6. 3-Oxohexanoyl-[acp] <=> (3R)-3-Hydroxyhexanoyl-[acyl-carrier protein]. (3R)-3-Hydroxyhexanoyl-[acyl-carrier protein] + NADP+ <=> 3-Oxohexanoyl-[acp] + NADPH + H+ (R04953, EC 1.1.1.100). Catalysed by 3-oxoacyl-[acyl-carrier protein] reductase: LLKF_0100, fabG, yiaB.
7. (3R)-3-Hydroxyhexanoyl-[acyl-carrier protein] <=> trans-Hex-2-enoyl-[acp]. (3R)-3-Hydroxyhexanoyl-[acyl-carrier protein] <=> trans-Hex-2-enoyl-[acp] + H2O (R04954, EC 4.2.1.59). Catalysed by 3-hydroxyacyl-[acyl-carrier-protein] dehydratase: fabZ.
8. trans-Hex-2-enoyl-[acp] <=> Hexanoyl-[acp]. Hexanoyl-[acp] + NAD+ <=> trans-Hex-2-enoyl-[acp] + NADH + H+ (R04955, EC 1.3.1.9). Catalysed by enoyl-[acyl-carrier protein] reductase I: fabI; enoyl-[acyl-carrier protein] reductase II: fabL. Alternatively: Hexanoyl-[acp] + NADP+ <=> trans-Hex-2-enoyl-[acp] + NADPH + H+ (R04956, EC 1.3.1.10). Catalysed by enoyl-[acyl-carrier protein] reductase I: fabI.
9. Hexanoyl-[acp] + Malonyl-[acyl-carrier protein] <=> 3-Oxooctanoyl-[acp]. Hexanoyl-[acp] + Malonyl-[acyl-carrier protein] <=> 3-Oxooctanoyl-[acp] + CO2 + Acyl-carrier protein (R04957, EC 2.3.1.179). Catalysed by 3-oxoacyl-[acyl-carrier-protein] synthase II: fabF.
10. 3-Oxooctanoyl-[acp] <=> (3R)-3-Hydroxyoctanoyl-[acyl-carrier protein]. (3R)-3-Hydroxyoctanoyl-[acyl-carrier protein] + NADP+ <=> 3-Oxooctanoyl-[acp] + NADPH + H+ (R04536, EC 1.1.1.100). Catalysed by 3-oxoacyl-[acyl-carrier protein] reductase: LLKF_0100, fabG, yiaB.
11. (3R)-3-Hydroxyoctanoyl-[acyl-carrier protein] <=> trans-Oct-2-enoyl-[acp]. (3R)-3-Hydroxyoctanoyl-[acyl-carrier protein] <=> trans-Oct-2-enoyl-[acp] + H2O (R04537, EC 4.2.1.59). Catalysed by 3-hydroxyacyl-[acyl-carrier-protein] dehydratase: fabZ.
12. trans-Oct-2-enoyl-[acp] <=> Octanoyl-[acp]. Octanoyl-[acp] + NAD+ <=> trans-Oct-2-enoyl-[acp] + NADH + H+ (R04958, EC 1.3.1.9). Catalysed by enoyl-[acyl-carrier protein] reductase I: fabI; enoyl-[acyl-carrier protein] reductase II: fabL. Alternatively: Octanoyl-[acp] + NADP+ <=> trans-Oct-2-enoyl-[acp] + NADPH + H+ (R04959, EC 1.3.1.10). Catalysed by enoyl-[acyl-carrier protein] reductase I: fabI.
13. Octanoyl-[acp] + Malonyl-[acyl-carrier protein] <=> 3-Oxodecanoyl-[acp]. Octanoyl-[acp] + Malonyl-[acyl-carrier protein] <=> 3-Oxodecanoyl-[acp] + CO2 + Acyl-carrier protein (R04960, EC 2.3.1.179). Catalysed by 3-oxoacyl-[acyl-carrier-protein] synthase II: fabF.
14. 3-Oxodecanoyl-[acp] <=> (3R)-3-Hydroxydecanoyl-[acyl-carrier protein]. (3R)-3-Hydroxydecanoyl-[acyl-carrier protein] + NADP+ <=> 3-Oxodecanoyl-[acp] + NADPH (R04534, EC 1.1.1.100). Catalysed by 3-oxoacyl-[acyl-carrier protein] reductase: LLKF_0100, fabG, yiaB.
15. (3R)-3-Hydroxydecanoyl-[acyl-carrier protein] <=> trans-Dec-2-enoyl-[acp]. (3R)-3-Hydroxydecanoyl-[acyl-carrier protein] <=> trans-Dec-2-enoyl-[acp] + H2O (R04535, EC 4.2.1.59). Catalysed by 3-hydroxyacyl-[acyl-carrier-protein] dehydratase: fabZ.
16. trans-Dec-2-enoyl-[acp] <=> Decanoyl-[acp]. Decanoyl-[acp] + NAD+ <=> trans-Dec-2-enoyl-[acp] + NADH + H+ (R04961, EC 1.3.1.9). Catalysed by enoyl-[acyl-carrier protein] reductase I: fabI; enoyl-[acyl-carrier protein] reductase II: fabL. Alternatively: Decanoyl-[acp] + NADP+ <=> trans-Dec-2-enoyl-[acp] + NADPH + H+ (R04962, EC 1.3.1.10). Catalysed by enoyl-[acyl-carrier protein] reductase I: fabI.
17. Decanoyl-[acp] + Malonyl-[acyl-carrier protein] <=> 3-Oxododecanoyl-[acp]. Decanoyl-[acp] + Malonyl-[acyl-carrier protein] <=> 3-Oxododecanoyl-[acp] + CO2 + Acyl-carrier protein (R04963, EC 2.3.1.179). Catalysed by 3-oxoacyl-[acyl-carrier-protein] synthase II: fabF.
18. 3-Oxododecanoyl-[acp] <=> (3R)-3-Hydroxydodecanoyl-[acyl-carrier protein]. (3R)-3-Hydroxydodecanoyl-[acyl-carrier protein] + NADP+ <=> 3-Oxododecanoyl-[acp] + NADPH + H+ (R04964, EC 1.1.1.100). Catalysed by 3-oxoacyl-[acyl-carrier protein] reductase: LLKF_0100, fabG, yiaB.
19. (3R)-3-Hydroxydodecanoyl-[acyl-carrier protein] <=> trans-Dodec-2-enoyl-[acp]. (3R)-3-Hydroxydodecanoyl-[acyl-carrier protein] <=> trans-Dodec-2-enoyl-[acp] + H2O (R04965, EC 4.2.1.59). Catalysed by 3-hydroxyacyl-[acyl-carrier-protein] dehydratase: fabZ.
20. trans-Dodec-2-enoyl-[acp] <=> Dodecanoyl-[acyl-carrier protein]. Dodecanoyl-[acyl-carrier protein] + NAD+ <=> trans-Dodec-2-enoyl-[acp] + NADH + H+ (R04724, EC 1.3.1.9). Catalysed by enoyl-[acyl-carrier protein] reductase I: fabI; enoyl-[acyl-carrier protein] reductase II: fabL. Alternatively: Dodecanoyl-[acyl-carrier protein] + NADP+ <=> trans-Dodec-2-enoyl-[acp] + NADPH + H+ (R04725, EC 1.3.1.10). Catalysed by enoyl-[acyl-carrier protein] reductase I: fabI.
21. Dodecanoyl-[acyl-carrier protein] + Malonyl-[acyl-carrier protein] <=> 3-Oxotetradecanoyl-[acp]. Dodecanoyl-[acyl-carrier protein] + Malonyl-[acyl-carrier protein] <=> 3-Oxotetradecanoyl-[acp] + CO2 + Acyl-carrier protein (R04726, EC 2.3.1.179). Catalysed by 3-oxoacyl-[acyl-carrier-protein] synthase II: fabF.
22. 3-Oxotetradecanoyl-[acp] <=> (3R)-3-Hydroxytetradecanoyl-[acyl-carrier protein]. (3R)-3-Hydroxytetradecanoyl-[acyl-carrier protein] + NADP+ <=> 3-Oxotetradecanoyl-[acp] + NADPH + H+ (R04566, EC 1.1.1.100). Catalysed by 3-oxoacyl-[acyl-carrier protein] reductase: LLKF_0100, fabG, yiaB.
23. (3R)-3-Hydroxytetradecanoyl-[acyl-carrier protein] <=> trans-Tetradec-2-enoyl-[acp]. (3R)-3-Hydroxytetradecanoyl-[acyl-carrier protein] <=> trans-Tetradec-2-enoyl-[acp] + H2O (R04568, EC 4.2.1.59). Catalysed by 3-hydroxyacyl-[acyl-carrier-protein] dehydratase: fabZ.
24. trans-Tetradec-2-enoyl-[acp] <=> Tetradecanoyl-[acp]. Tetradecanoyl-[acp] + NAD+ <=> trans-Tetradec-2-enoyl-[acp] + NADH + H+ (R04966, EC 1.3.1.9). Catalysed by enoyl-[acyl-carrier protein] reductase I: fabI; enoyl-[acyl-carrier protein] reductase II: fabL. Alternatively: Tetradecanoyl-[acp] + NADP+ <=> trans-Tetradec-2-enoyl-[acp] + NADPH + H+ (R04967, EC 1.3.1.10). Catalysed by enoyl-[acyl-carrier protein] reductase I: fabI.
25. Tetradecanoyl-[acp] + Malonyl-[acyl-carrier protein] <=> 3-Oxohexadecanoyl-[acp]. Tetradecanoyl-[acp] + Malonyl-[acyl-carrier protein] <=> 3-Oxohexadecanoyl-[acp] + CO2 + Acyl-carrier protein (R04968, EC 2.3.1.179). Catalysed by 3-oxoacyl-[acyl-carrier-protein] synthase II: fabF.
26. 3-Oxohexadecanoyl-[acp] <=> (3R)-3-Hydroxypalmitoyl-[acyl-carrier protein]. (3R)-3-Hydroxypalmitoyl-[acyl-carrier protein] + NADP+ <=> 3-Oxohexadecanoyl-[acp] + NADPH + H+ (R04543, EC 1.1.1.100). Catalysed by 3-oxoacyl-[acyl-carrier protein] reductase: LLKF_0100, fabG, yiaB.
27. (3R)-3-Hydroxypalmitoyl-[acyl-carrier protein] <=> trans-Hexadec-2-enoyl-[acp]. (3R)-3-Hydroxypalmitoyl-[acyl-carrier protein] <=> trans-Hexadec-2-enoyl-[acp] + H2O (R04544, EC 4.2.1.59). Catalysed by 3-hydroxyacyl-[acyl-carrier-protein] dehydratase: fabZ.
28. trans-Hexadec-2-enoyl-[acp] <=> Hexadecanoyl-[acp]. Hexadecanoyl-[acp] + NAD+ <=> trans-Hexadec-2-enoyl-[acp] + NADH + H+ (R04969, EC 1.3.1.9). Catalysed by enoyl-[acyl-carrier protein] reductase I: fabI; enoyl-[acyl-carrier protein] reductase II: fabL. Alternatively: Hexadecanoyl-[acp] + NADP+ <=> trans-Hexadec-2-enoyl-[acp] + NADPH + H+ (R04970, EC 1.3.1.10). Catalysed by enoyl-[acyl-carrier protein] reductase I: fabI.

Tetrahydrofolate biosynthesis, GTP => THF (module M00126, complete in this genome):
1. GTP <=> Formamidopyrimidine nucleoside triphosphate. GTP + H2O <=> Formamidopyrimidine nucleoside triphosphate (R00428, EC 3.5.4.16). Catalysed by GTP cyclohydrolase IA: folKE (LLKF_1180).
2. Formamidopyrimidine nucleoside triphosphate <=> 2,5-Diaminopyrimidine nucleoside triphosphate. Formamidopyrimidine nucleoside triphosphate + H2O <=> 2,5-Diaminopyrimidine nucleoside triphosphate + Formate (R05046, EC 3.5.4.16). Catalysed by GTP cyclohydrolase IA: folKE.
3. 2,5-Diaminopyrimidine nucleoside triphosphate <=> 2,5-Diamino-6-(5'-triphosphoryl-3',4'-trihydroxy-2'-oxopentyl)-amino-4-oxopyrimidine (R05048, EC 3.5.4.16). Catalysed by GTP cyclohydrolase IA: folKE.
4. 2,5-Diamino-6-(5'-triphosphoryl-3',4'-trihydroxy-2'-oxopentyl)-amino-4-oxopyrimidine <=> 7,8-Dihydroneopterin 3'-triphosphate. 7,8-Dihydroneopterin 3'-triphosphate + H2O <=> 2,5-Diamino-6-(5'-triphosphoryl-3',4'-trihydroxy-2'-oxopentyl)-amino-4-oxopyrimidine (R04639, EC 3.5.4.16). Catalysed by GTP cyclohydrolase IA: folKE.
5. 7,8-Dihydroneopterin 3'-triphosphate <=> Dihydroneopterin phosphate. 7,8-Dihydroneopterin 3'-triphosphate + H2O <=> Dihydroneopterin phosphate + Diphosphate (R04638, EC 3.6.1.67). Catalysed by dihydroneopterin triphosphate pyrophosphohydrolase: folQ (LLKF_1182).
6. Dihydroneopterin phosphate <=> 7,8-Dihydroneopterin. Reaction R04621. No gene is listed for this step.
7. 7,8-Dihydroneopterin <=> 6-(Hydroxymethyl)-7,8-dihydropterin. 7,8-Dihydroneopterin <=> Glycolaldehyde + 6-(Hydroxymethyl)-7,8-dihydropterin (R03504, EC 4.1.2.25). Catalysed by 7,8-dihydroneopterin aldolase/epimerase/oxygenase: folB (LLKF_1179).
8. 6-(Hydroxymethyl)-7,8-dihydropterin <=> 6-Hydroxymethyl-7,8-dihydropterin diphosphate. ATP + 6-(Hydroxymethyl)-7,8-dihydropterin <=> AMP + 6-Hydroxymethyl-7,8-dihydropterin diphosphate (R03503, EC 2.7.6.3). Catalysed by 2-amino-4-hydroxy-6-hydroxymethyldihydropteridine diphosphokinase: folKE.
9. From the product of step 7: 6-(Hydroxymethyl)-7,8-dihydropterin <=> Dihydropteroate. 6-(Hydroxymethyl)-7,8-dihydropterin + 4-Aminobenzoate <=> Dihydropteroate + H2O (R03066, EC 2.5.1.15). Catalysed by dihydropteroate synthase: folP (LLKF_1181).
10. From the product of step 8: 6-Hydroxymethyl-7,8-dihydropterin diphosphate <=> Dihydropteroate. 6-Hydroxymethyl-7,8-dihydropterin diphosphate + 4-Aminobenzoate <=> Diphosphate + Dihydropteroate (R03067, EC 2.5.1.15). Catalysed by dihydropteroate synthase: folP.
11. Dihydropteroate <=> Dihydrofolate. ATP + Dihydropteroate + L-Glutamate <=> ADP + Orthophosphate + Dihydrofolate (R02237, EC 6.3.2.12, 6.3.2.17). Catalysed by dihydrofolate synthase / folylpolyglutamate synthase: folC (LLKF_1183).
12. Dihydrofolate <=> Tetrahydrofolate. Tetrahydrofolate + NAD+ <=> Dihydrofolate + NADH + H+ (R00936, EC 1.5.1.3). Catalysed by dihydrofolate reductase: dfrA (LLKF_1175). Alternatively: Tetrahydrofolate + NADP+ <=> Dihydrofolate + NADPH + H+ (R00939, EC 1.5.1.3). Catalysed by dihydrofolate reductase: dfrA.

Valine/isoleucine biosynthesis, pyruvate => valine / 2-oxobutanoate => isoleucine (module M00019, complete in this genome):
1. Pyruvate <=> (S)-2-Acetolactate. (S)-2-Acetolactate + CO2 <=> 2 Pyruvate (R00226, EC 2.2.1.6). Catalysed by acetolactate synthase I/II/III large subunit: als (LLKF_1208), ilvB (LLKF_1267); acetolactate synthase I/III small subunit: ilvH (LLKF_1268).
2. (S)-2-Acetolactate <=> 3-Hydroxy-3-methyl-2-oxobutanoic acid (R05071, EC 1.1.1.86). Catalysed by ketol-acid reductoisomerase: ilvC (LLKF_1269).
3. 3-Hydroxy-3-methyl-2-oxobutanoic acid => (R)-2,3-Dihydroxy-3-methylbutanoate. (R)-2,3-Dihydroxy-3-methylbutanoate + NADP+ <=> 3-Hydroxy-3-methyl-2-oxobutanoic acid + NADPH + H+ (R04440, EC 1.1.1.86). Catalysed by ketol-acid reductoisomerase: ilvC.
  Alternative to steps 2-3: (S)-2-Acetolactate => (R)-2,3-Dihydroxy-3-methylbutanoate. (R)-2,3-Dihydroxy-3-methylbutanoate + NADP+ <=> (S)-2-Acetolactate + NADPH + H+ (R04439, EC 1.1.1.86). Catalysed by ketol-acid reductoisomerase: ilvC.
4. (R)-2,3-Dihydroxy-3-methylbutanoate <=> 3-Methyl-2-oxobutanoic acid. (R)-2,3-Dihydroxy-3-methylbutanoate <=> 3-Methyl-2-oxobutanoic acid + H2O (R04441, EC 4.2.1.9). Catalysed by dihydroxy-acid dehydratase: ilvD (LLKF_1266).
5. 3-Methyl-2-oxobutanoic acid <=> L-Valine. L-Valine + 2-Oxoglutarate <=> 3-Methyl-2-oxobutanoic acid + L-Glutamate (R01214, EC 2.6.1.42). Catalysed by branched-chain amino acid aminotransferase: bcaT (LLKF_1354).
6. New starting compound: 2-Oxobutanoate <=> (S)-2-Aceto-2-hydroxybutanoate. Pyruvate + 2-Oxobutanoate <=> (S)-2-Aceto-2-hydroxybutanoate + CO2 (R08648, EC 2.2.1.6). Catalysed by acetolactate synthase I/II/III large subunit: als, ilvB; acetolactate synthase I/III small subunit: ilvH.
7. (S)-2-Aceto-2-hydroxybutanoate <=> (R)-3-Hydroxy-3-methyl-2-oxopentanoate (R05069, EC 1.1.1.86). Catalysed by ketol-acid reductoisomerase: ilvC.
8. (R)-3-Hydroxy-3-methyl-2-oxopentanoate => (R)-2,3-Dihydroxy-3-methylpentanoate. (R)-2,3-Dihydroxy-3-methylpentanoate + NADP+ <=> (R)-3-Hydroxy-3-methyl-2-oxopentanoate + NADPH + H+ (R05068, EC 1.1.1.86). Catalysed by ketol-acid reductoisomerase: ilvC.
9. (R)-2,3-Dihydroxy-3-methylpentanoate <=> (S)-3-Methyl-2-oxopentanoic acid. (R)-2,3-Dihydroxy-3-methylpentanoate <=> (S)-3-Methyl-2-oxopentanoic acid + H2O (R05070, EC 4.2.1.9). Catalysed by dihydroxy-acid dehydratase: ilvD.
10. (S)-3-Methyl-2-oxopentanoic acid <=> L-Isoleucine. L-Isoleucine + 2-Oxoglutarate <=> (S)-3-Methyl-2-oxopentanoic acid + L-Glutamate (R02199, EC 2.6.1.42). Catalysed by branched-chain amino acid aminotransferase: bcaT.

De novo purine biosynthesis, PRPP + glutamine => IMP (module M00048, complete in this genome):
1. 5-Phospho-alpha-D-ribose 1-diphosphate + L-Glutamine <=> 5-Phosphoribosylamine. 5-Phosphoribosylamine + Diphosphate + L-Glutamate <=> L-Glutamine + 5-Phospho-alpha-D-ribose 1-diphosphate + H2O (R01072, EC 2.4.2.14). Catalysed by amidophosphoribosyltransferase: purF (LLKF_1649).
2. 5-Phosphoribosylamine <=> 5'-Phosphoribosylglycinamide. ATP + 5-Phosphoribosylamine + Glycine <=> ADP + Orthophosphate + 5'-Phosphoribosylglycinamide (R04144, EC 6.3.4.13). Catalysed by phosphoribosylamine---glycine ligase: purD (LLKF_1633).
3. 5'-Phosphoribosylglycinamide <=> 5'-Phosphoribosyl-N-formylglycinamide. 10-Formyltetrahydrofolate + 5'-Phosphoribosylglycinamide <=> Tetrahydrofolate + 5'-Phosphoribosyl-N-formylglycinamide (R04325, EC 2.1.2.2). Catalysed by phosphoribosylglycinamide formyltransferase 1: purN (LLKF_1642).
4. 5'-Phosphoribosyl-N-formylglycinamide <=> 2-(Formamido)-N1-(5'-phosphoribosyl)acetamidine. ATP + 5'-Phosphoribosyl-N-formylglycinamide + L-Glutamine + H2O <=> ADP + Orthophosphate + 2-(Formamido)-N1-(5'-phosphoribosyl)acetamidine + L-Glutamate (R04463, EC 6.3.5.3). Catalysed by phosphoribosylformylglycinamidine synthase subunit PurS: purS (LLKF_1653); phosphoribosylformylglycinamidine synthase subunit PurQ / glutaminase: purQ (LLKF_1652); phosphoribosylformylglycinamidine synthase subunit PurL: purL (LLKF_1651).
5. 2-(Formamido)-N1-(5'-phosphoribosyl)acetamidine <=> Aminoimidazole ribotide. ATP + 2-(Formamido)-N1-(5'-phosphoribosyl)acetamidine <=> ADP + Orthophosphate + Aminoimidazole ribotide (R04208, EC 6.3.3.1). Catalysed by phosphoribosylformylglycinamidine cyclo-ligase: purM (LLKF_1643).
6. Aminoimidazole ribotide <=> 5-Carboxyamino-1-(5-phospho-D-ribosyl)imidazole. ATP + Aminoimidazole ribotide + HCO3- <=> ADP + Orthophosphate + 5-Carboxyamino-1-(5-phospho-D-ribosyl)imidazole (R07404, EC 6.3.4.18). Catalysed by 5-(carboxyamino)imidazole ribonucleotide synthase: purK (LLKF_1631).
7. 5-Carboxyamino-1-(5-phospho-D-ribosyl)imidazole <=> 1-(5-Phospho-D-ribosyl)-5-amino-4-imidazolecarboxylate (R07405, EC 5.4.99.18). Catalysed by 5-(carboxyamino)imidazole ribonucleotide mutase: purE (LLKF_1632).
8. 1-(5-Phospho-D-ribosyl)-5-amino-4-imidazolecarboxylate <=> 1-(5'-Phosphoribosyl)-5-amino-4-(N-succinocarboxamide)-imidazole. ATP + 1-(5-Phospho-D-ribosyl)-5-amino-4-imidazolecarboxylate + L-Aspartate <=> ADP + Orthophosphate + 1-(5'-Phosphoribosyl)-5-amino-4-(N-succinocarboxamide)-imidazole (R04591, EC 6.3.2.6). Catalysed by phosphoribosylaminoimidazole-succinocarboxamide synthase: purC (LLKF_1654).
9. 1-(5'-Phosphoribosyl)-5-amino-4-(N-succinocarboxamide)-imidazole <=> 1-(5'-Phosphoribosyl)-5-amino-4-imidazolecarboxamide. 1-(5'-Phosphoribosyl)-5-amino-4-(N-succinocarboxamide)-imidazole <=> Fumarate + 1-(5'-Phosphoribosyl)-5-amino-4-imidazolecarboxamide (R04559, EC 4.3.2.2). Catalysed by adenylosuccinate lyase: purB (LLKF_1798).
10. 1-(5'-Phosphoribosyl)-5-amino-4-imidazolecarboxamide <=> 1-(5'-Phosphoribosyl)-5-formamido-4-imidazolecarboxamide. 10-Formyltetrahydrofolate + 1-(5'-Phosphoribosyl)-5-amino-4-imidazolecarboxamide <=> Tetrahydrofolate + 1-(5'-Phosphoribosyl)-5-formamido-4-imidazolecarboxamide (R04560, EC 2.1.2.3). Catalysed by phosphoribosylaminoimidazolecarboxamide formyltransferase / IMP cyclohydrolase: purH (LLKF_1637), purH (LLKF_2264).
11. 1-(5'-Phosphoribosyl)-5-formamido-4-imidazolecarboxamide <=> IMP. IMP + H2O <=> 1-(5'-Phosphoribosyl)-5-formamido-4-imidazolecarboxamide (R01127, EC 3.5.4.10). Catalysed by phosphoribosylaminoimidazolecarboxamide formyltransferase / IMP cyclohydrolase: purH.

Histidine biosynthesis, PRPP => histidine (module M00026, complete in this genome):
1. 5-Phospho-alpha-D-ribose 1-diphosphate <=> 1-(5-Phospho-D-ribosyl)-ATP. 1-(5-Phospho-D-ribosyl)-ATP + Diphosphate <=> ATP + 5-Phospho-alpha-D-ribose 1-diphosphate (R01071, EC 2.4.2.17). Catalysed by ATP phosphoribosyltransferase: hisG (LLKF_1249); ATP phosphoribosyltransferase regulatory subunit: hisZ (LLKF_1248).
2. 1-(5-Phospho-D-ribosyl)-ATP <=> Phosphoribosyl-AMP. 1-(5-Phospho-D-ribosyl)-ATP + H2O <=> Phosphoribosyl-AMP + Diphosphate (R04035, EC 3.6.1.31). Catalysed by phosphoribosyl-AMP cyclohydrolase / phosphoribosyl-ATP pyrophosphohydrolase: hisI (LLKF_1257).
3. Phosphoribosyl-AMP <=> 5-(5-Phospho-D-ribosylaminoformimino)-1-(5-phosphoribosyl)-imidazole-4-carboxamide. Phosphoribosyl-AMP + H2O <=> 5-(5-Phospho-D-ribosylaminoformimino)-1-(5-phosphoribosyl)-imidazole-4-carboxamide (R04037, EC 3.5.4.19). Catalysed by phosphoribosyl-AMP cyclohydrolase / phosphoribosyl-ATP pyrophosphohydrolase: hisI.
4. 5-(5-Phospho-D-ribosylaminoformimino)-1-(5-phosphoribosyl)-imidazole-4-carboxamide <=> N-(5'-Phospho-D-1'-ribulosylformimino)-5-amino-1-(5''-phospho-D-ribosyl)-4-imidazolecarboxamide (R04640, EC 5.3.1.16). Catalysed by phosphoribosylformimino-5-aminoimidazole carboxamide ribotide isomerase: hisA (LLKF_1255).
5. N-(5'-Phospho-D-1'-ribulosylformimino)-5-amino-1-(5''-phospho-D-ribosyl)-4-imidazolecarboxamide <=> D-erythro-1-(Imidazol-4-yl)glycerol 3-phosphate. N-(5'-Phospho-D-1'-ribulosylformimino)-5-amino-1-(5''-phospho-D-ribosyl)-4-imidazolecarboxamide + L-Glutamine <=> D-erythro-1-(Imidazol-4-yl)glycerol 3-phosphate + 1-(5'-Phosphoribosyl)-5-amino-4-imidazolecarboxamide + L-Glutamate (R04558, EC 4.3.2.10). Catalysed by imidazole glycerol-phosphate synthase subunit HisF: hisF (LLKF_1256); imidazole glycerol-phosphate synthase subunit HisH: hisH (LLKF_1254).
6. D-erythro-1-(Imidazol-4-yl)glycerol 3-phosphate <=> 3-(Imidazol-4-yl)-2-oxopropyl phosphate. D-erythro-1-(Imidazol-4-yl)glycerol 3-phosphate <=> 3-(Imidazol-4-yl)-2-oxopropyl phosphate + H2O (R03457, EC 4.2.1.19). Catalysed by imidazoleglycerol-phosphate dehydratase: hisB (LLKF_1252).
7. 3-(Imidazol-4-yl)-2-oxopropyl phosphate <=> L-Histidinol phosphate. L-Histidinol phosphate + 2-Oxoglutarate <=> 3-(Imidazol-4-yl)-2-oxopropyl phosphate + L-Glutamate (R03243, EC 2.6.1.9). Catalysed by histidinol-phosphate aminotransferase: hisC (LLKF_1247).
8. L-Histidinol phosphate <=> L-Histidinol. L-Histidinol phosphate + H2O <=> L-Histidinol + Orthophosphate (R03013, EC 3.1.3.15). Catalysed by histidinol-phosphatase (PHP family): hisK (LLKF_1258).
9. L-Histidinol <=> L-Histidinal. L-Histidinol + NAD+ <=> L-Histidinal + NADH + H+ (R03012, EC 1.1.1.23). Catalysed by histidinol dehydrogenase: hisD (LLKF_1250).
10. L-Histidinal <=> L-Histidine. L-Histidinal + H2O + NAD+ <=> L-Histidine + NADH + H+ (R01163, EC 1.1.1.23). Catalysed by histidinol dehydrogenase: hisD.

Glycolysis (Embden-Meyerhof pathway), glucose => pyruvate (module M00001, complete in this genome):
1. alpha-D-Glucose <=> alpha-D-Glucose 6-phosphate. ATP + alpha-D-Glucose <=> ADP + alpha-D-Glucose 6-phosphate (R01786, EC 2.7.1.2). Catalysed by glucokinase: glk (LLKF_2211).
2. alpha-D-Glucose 6-phosphate <=> D-Fructose 6-phosphate (R13199, EC 5.3.1.9). Catalysed by glucose-6-phosphate isomerase: pgi (LLKF_2414).
3. D-Fructose 6-phosphate <=> D-Fructose 1,6-bisphosphate. ATP + D-Fructose 6-phosphate <=> ADP + D-Fructose 1,6-bisphosphate (R00756, EC 2.7.1.11). Catalysed by 6-phosphofructokinase 1: pfkA (LLKF_1424).
4. D-Fructose 1,6-bisphosphate <=> Glycerone phosphate + D-Glyceraldehyde 3-phosphate (R01068, EC 4.1.2.13). Catalysed by fructose-bisphosphate aldolase, class II: fbaA (LLKF_2102).
5. Glycerone phosphate <=> D-Glyceraldehyde 3-phosphate. D-Glyceraldehyde 3-phosphate <=> Glycerone phosphate (R01015, EC 5.3.1.1). Catalysed by triosephosphate isomerase (TIM): tpiA (LLKF_1159).
6. D-Glyceraldehyde 3-phosphate <=> 3-Phospho-D-glyceroyl phosphate. D-Glyceraldehyde 3-phosphate + Orthophosphate + NAD+ <=> 3-Phospho-D-glyceroyl phosphate + NADH + H+ (R01061, EC 1.2.1.12). Catalysed by glyceraldehyde 3-phosphate dehydrogenase (phosphorylating): gapA (LLKF_0537), gapB (LLKF_2514).
7. 3-Phospho-D-glyceroyl phosphate <=> 3-Phospho-D-glycerate. ATP + 3-Phospho-D-glycerate <=> ADP + 3-Phospho-D-glyceroyl phosphate (R01512, EC 2.7.2.3). Catalysed by phosphoglycerate kinase: pgk (LLKF_0242).
8. 3-Phospho-D-glycerate <=> 2-Phospho-D-glycerate. 2-Phospho-D-glycerate <=> 3-Phospho-D-glycerate (R01518, EC 5.4.2.11). Catalysed by 2,3-bisphosphoglycerate-dependent phosphoglycerate mutase: pmg (LLKF_0391), yrgI (LLKF_1885).
9. 2-Phospho-D-glycerate <=> Phosphoenolpyruvate. 2-Phospho-D-glycerate <=> Phosphoenolpyruvate + H2O (R00658, EC 4.2.1.11). Catalysed by enolase 1/2/3: enoA (LLKF_0273), enoB (LLKF_0634).
10. Phosphoenolpyruvate <=> Pyruvate. ATP + Pyruvate <=> ADP + Phosphoenolpyruvate (R00200, EC 2.7.1.40). Catalysed by pyruvate kinase: pyk (LLKF_0097), pyk (LLKF_1423).

Riboflavin biosynthesis, plants and bacteria, GTP => riboflavin/FMN/FAD (module M00125, complete in this genome):
1. GTP <=> 2,5-Diamino-6-(5-phospho-D-ribosylamino)pyrimidin-4(3H)-one. GTP + 4 H2O <=> Formate + 2,5-Diamino-6-(5-phospho-D-ribosylamino)pyrimidin-4(3H)-one + 2 Orthophosphate (R00425, EC 3.5.4.25). Catalysed by GTP cyclohydrolase II: ribA (LLKF_0099); 3,4-dihydroxy 2-butanone 4-phosphate synthase / GTP cyclohydrolase II: ribA (LLKF_1017).
2. 2,5-Diamino-6-(5-phospho-D-ribosylamino)pyrimidin-4(3H)-one <=> 5-Amino-6-(5'-phosphoribosylamino)uracil. 2,5-Diamino-6-(5-phospho-D-ribosylamino)pyrimidin-4(3H)-one + H2O <=> 5-Amino-6-(5'-phosphoribosylamino)uracil + Ammonia (R03459, EC 3.5.4.26). Catalysed by diaminohydroxyphosphoribosylaminopyrimidine deaminase / 5-amino-6-(5-phosphoribosylamino)uracil reductase: ribG (LLKF_1015).
3. 5-Amino-6-(5'-phosphoribosylamino)uracil <=> 5-Amino-6-(5'-phospho-D-ribitylamino)uracil. 5-Amino-6-(5'-phospho-D-ribitylamino)uracil + NADP+ <=> 5-Amino-6-(5'-phosphoribosylamino)uracil + NADPH + H+ (R03458, EC 1.1.1.193). Catalysed by diaminohydroxyphosphoribosylaminopyrimidine deaminase / 5-amino-6-(5-phosphoribosylamino)uracil reductase: ribG.
4. 5-Amino-6-(5'-phospho-D-ribitylamino)uracil <=> 5-Amino-6-(1-D-ribitylamino)uracil. 5-Amino-6-(5'-phospho-D-ribitylamino)uracil + H2O <=> 5-Amino-6-(1-D-ribitylamino)uracil + Orthophosphate (R07280, EC 3.1.3.104). Catalysed by 5-amino-6-(5-phospho-D-ribitylamino)uracil phosphatase: yrjA (LLKF_1903).
5. New starting compound: D-Ribulose 5-phosphate <=> L-3,4-Dihydroxybutan-2-one 4-phosphate. D-Ribulose 5-phosphate <=> L-3,4-Dihydroxybutan-2-one 4-phosphate + Formate (R07281, EC 4.1.99.12). Catalysed by 3,4-dihydroxy 2-butanone 4-phosphate synthase / GTP cyclohydrolase II: ribA.
6. 5-Amino-6-(1-D-ribitylamino)uracil + L-3,4-Dihydroxybutan-2-one 4-phosphate <=> 6,7-Dimethyl-8-(D-ribityl)lumazine. 5-Amino-6-(1-D-ribitylamino)uracil + L-3,4-Dihydroxybutan-2-one 4-phosphate <=> 6,7-Dimethyl-8-(D-ribityl)lumazine + 2 H2O + Orthophosphate (R04457, EC 2.5.1.78). Catalysed by 6,7-dimethyl-8-ribityllumazine synthase: ribH (LLKF_1018).
7. 6,7-Dimethyl-8-(D-ribityl)lumazine <=> Riboflavin. 2 6,7-Dimethyl-8-(D-ribityl)lumazine <=> Riboflavin + 5-Amino-6-(1-D-ribitylamino)uracil (R00066, EC 2.5.1.9). Catalysed by riboflavin synthase: ribB (LLKF_1016).
8. Riboflavin <=> FMN. ATP + Riboflavin <=> ADP + FMN (R00549, EC 2.7.1.26). Catalysed by riboflavin kinase / FMN adenylyltransferase: ribF (LLKF_1153).
9. FMN <=> FAD. ATP + FMN <=> Diphosphate + FAD (R00161, EC 2.7.7.2). Catalysed by riboflavin kinase / FMN adenylyltransferase: ribF.

Menaquinone biosynthesis, chorismate (+ polyprenyl-PP) => menaquinol (module M00116, complete in this genome):
1. Chorismate <=> Isochorismate (R01717, EC 5.4.4.2). Catalysed by menaquinone-specific isochorismate synthase: menF (LLKF_0752).
2. Isochorismate <=> 2-Succinyl-5-enolpyruvyl-6-hydroxy-3-cyclohexene-1-carboxylate. Isochorismate + 2-Oxoglutarate <=> 2-Succinyl-5-enolpyruvyl-6-hydroxy-3-cyclohexene-1-carboxylate + CO2 (R08165, EC 2.2.1.9). Catalysed by 2-succinyl-5-enolpyruvyl-6-hydroxy-3-cyclohexene-1-carboxylate synthase: menD (LLKF_0751).
3. 2-Succinyl-5-enolpyruvyl-6-hydroxy-3-cyclohexene-1-carboxylate <=> (1R,6R)-6-Hydroxy-2-succinylcyclohexa-2,4-diene-1-carboxylate. 2-Succinyl-5-enolpyruvyl-6-hydroxy-3-cyclohexene-1-carboxylate <=> (1R,6R)-6-Hydroxy-2-succinylcyclohexa-2,4-diene-1-carboxylate + Pyruvate (R08166, EC 4.2.99.20). Catalysed by 2-succinyl-6-hydroxy-2,4-cyclohexadiene-1-carboxylate synthase: menX (LLKF_0750).
4. (1R,6R)-6-Hydroxy-2-succinylcyclohexa-2,4-diene-1-carboxylate <=> 2-Succinylbenzoate. 2-Succinylbenzoate + H2O <=> (1R,6R)-6-Hydroxy-2-succinylcyclohexa-2,4-diene-1-carboxylate (R04031, EC 4.2.1.113). Catalysed by o-succinylbenzoate synthase: menC (LLKF_0747).
5. 2-Succinylbenzoate <=> 2-Succinylbenzoyl-CoA. ATP + 2-Succinylbenzoate + CoA <=> AMP + Diphosphate + 2-Succinylbenzoyl-CoA (R04030, EC 6.2.1.26). Catalysed by o-succinylbenzoate---CoA ligase: menE (LLKF_0748).
6. 2-Succinylbenzoyl-CoA <=> 1,4-Dihydroxy-2-naphthoyl-CoA. 2-Succinylbenzoyl-CoA <=> 1,4-Dihydroxy-2-naphthoyl-CoA + H2O (R07263, EC 4.1.3.36). Catalysed by naphthoate synthase: menB (LLKF_0749).
7. 1,4-Dihydroxy-2-naphthoyl-CoA <=> 1,4-Dihydroxy-2-naphthoate. 1,4-Dihydroxy-2-naphthoyl-CoA + H2O <=> 1,4-Dihydroxy-2-naphthoate + CoA (R07262, EC 3.1.2.28). Catalysed by 1,4-dihydroxy-2-naphthoyl-CoA hydrolase: yhdA (LLKF_0746).
8. 1,4-Dihydroxy-2-naphthoate + all-trans-Polyprenyl diphosphate <=> Demethylmenaquinol. all-trans-Polyprenyl diphosphate + 1,4-Dihydroxy-2-naphthoate <=> Demethylmenaquinol + Diphosphate + CO2 (R10757, EC 2.5.1.74). Catalysed by 1,4-dihydroxy-2-naphthoate polyprenyltransferase: ybiG (LLKF_0179).
9. Demethylmenaquinol <=> Menaquinol. Demethylmenaquinol + S-Adenosyl-L-methionine <=> Menaquinol + S-Adenosyl-L-homocysteine (R09736, EC 2.1.1.163). Catalysed by demethylmenaquinone methyltransferase / 2-methoxy-6-polyprenyl-1,4-benzoquinol methylase: ubiE (LLKF_1828).

Methionine biosynthesis, aspartate => homoserine => methionine (module M00017, complete in this genome):
1. L-Aspartate <=> 4-Phospho-L-aspartate. ATP + L-Aspartate <=> ADP + 4-Phospho-L-aspartate (R00480, EC 2.7.2.4). Catalysed by aspartate kinase: thrA (LLKF_0760).
2. 4-Phospho-L-aspartate <=> L-Aspartate 4-semialdehyde. L-Aspartate 4-semialdehyde + Orthophosphate + NADP+ <=> 4-Phospho-L-aspartate + NADPH + H+ (R02291, EC 1.2.1.11). Catalysed by aspartate-semialdehyde dehydrogenase: asd (LLKF_1775).
3. L-Aspartate 4-semialdehyde <=> L-Homoserine. L-Homoserine + NAD+ <=> L-Aspartate 4-semialdehyde + NADH + H+ (R01773, EC 1.1.1.3). Catalysed by homoserine dehydrogenase: hom (LLKF_1185). Alternatively: L-Homoserine + NADP+ <=> L-Aspartate 4-semialdehyde + NADPH + H+ (R01775, EC 1.1.1.3). Catalysed by homoserine dehydrogenase: hom.
4. L-Homoserine <=> O-Succinyl-L-homoserine. Succinyl-CoA + L-Homoserine <=> CoA + O-Succinyl-L-homoserine (R01777, EC 2.3.1.46). Catalysed by homoserine O-succinyltransferase/O-acetyltransferase: metA (LLKF_2112).
5. O-Succinyl-L-homoserine <=> L-Cystathionine. O-Succinyl-L-homoserine + L-Cysteine <=> L-Cystathionine + Succinate (R03260, EC 2.5.1.48). Catalysed by cystathionine gamma-synthase: cgs (LLKF_2111).
6. From the product of step 3: L-Homoserine <=> O-Phospho-L-homoserine. ATP + L-Homoserine <=> ADP + O-Phospho-L-homoserine (R01771, EC 2.7.1.39). Catalysed by homoserine kinase: thrB (LLKF_1186).
7. O-Phospho-L-homoserine <=> L-Cystathionine. Reaction R13363. No gene is listed for this step.
8. L-Cystathionine <=> L-Homocysteine. L-Cystathionine + H2O <=> L-Homocysteine + Ammonia + Pyruvate (R01286, EC 4.4.1.13). Catalysed by cysteine-S-conjugate beta-lyase: cblB (LLKF_0801); cysteine-S-conjugate beta-lyase: cblA (LLKF_2110).
9. L-Homocysteine <=> L-Methionine. 5-Methyltetrahydropteroyltri-L-glutamate + L-Homocysteine <=> Tetrahydropteroyltri-L-glutamate + L-Methionine (R04405, EC 2.1.1.14). Catalysed by 5-methyltetrahydropteroyltriglutamate--homocysteine methyltransferase: metE (LLKF_1320).
